Terpenoid backbone biosynthesis in Bacteroides uniformis ATCC 8492
Subsystem of Bacteroides uniformis ATCC 8492 (zimmmermann-kogadeeva-group/GEMsembler), a genome-scale metabolic model of Bacteroides uniformis ATCC 8492. It holds 10 reactions and 10 genes.

- Glyceraldehyde 3-phosphate + H+ + pyruvate -> CO2 + 1-deoxy-D-xylulose 5-phosphate in the cytoplasm. 1-deoxy-D-xylulose 5-phosphate synthase (EC 4.1.3.37), encoded by 411479.1.peg.1344 or 411479.1.peg.213.
- 1-deoxy-D-xylulose 5-phosphate + H+ + NADPH <-> 2-C-methyl-D-erythritol 4-phosphate + NADP+ in the cytoplasm. 1-deoxy-D-xylulose reductoisomerase, reversible (EC 1.1.1.267), encoded by 411479.1.peg.1739.
- 2-C-methyl-D-erythritol 4-phosphate + CTP + H+ -> 4-(cytidine 5-diphospho)-2-C-methyl-D-erythritol + Diphosphate in the cytoplasm. 2-C-methyl-D-erythritol 4-phosphate cytidylyltransferase (EC 2.7.7.60), encoded by 411479.1.peg.2007 or 411479.1.peg.3141 or 411479.1.peg.3542.
- 4-(cytidine 5-diphospho)-2-C-methyl-D-erythritol + ATP -> 2-phospho-4-(cytidine 5-diphospho)-2-C-methyl-D-erythritol + ADP + H+ in the cytoplasm. 4-(cytidine 5-diphospho)-2-C-methyl-D-erythritol kinase (EC 2.7.1.148), encoded by 411479.1.peg.2069.
- 2-phospho-4-(cytidine 5-diphospho)-2-C-methyl-D-erythritol -> 2-C-methyl-D-erythritol 2,4-cyclodiphosphate + CMP in the cytoplasm. 2-C-methyl-D-erythritol 2,4-cyclodiphosphate synthase (EC 4.6.1.12), encoded by 411479.1.peg.2995.
- 2-C-methyl-D-erythritol 2,4-cyclodiphosphate + NADH -> 1-hydroxy-2-methyl-2-(E)-butenyl 4-diphosphate + H2O + NAD+ in the cytoplasm. 2C-methyl-D-erythritol 2,4 cyclodiphosphate dehydratase (EC 1.17.7.1), encoded by 411479.1.peg.3416.
- 1-hydroxy-2-methyl-2-(E)-butenyl 4-diphosphate + H+ + NADH -> Dimethylallyl diphosphate + H2O + NAD+ in the cytoplasm. 1-hydroxy-2-methyl-2-(E)-butenyl 4-diphosphate reductase (dmpp) (EC 1.17.1.2), encoded by 411479.1.peg.1803.
- 1-hydroxy-2-methyl-2-(E)-butenyl 4-diphosphate + H+ + NADPH <-> Dimethylallyl diphosphate + H2O + NADP+ in the cytoplasm. 4-hydroxy-3-methylbut-2-enyl diphosphate reductase (NADP), reversible (EC 1.17.1.2), encoded by 411479.1.peg.1803.
- 1-hydroxy-2-methyl-2-(E)-butenyl 4-diphosphate + H+ + NADH -> H2O + Isopentenyl diphosphate + NAD+ in the cytoplasm. 1-hydroxy-2-methyl-2-(E)-butenyl 4-diphosphate reductase (ipdp) (EC 1.17.1.2), encoded by 411479.1.peg.1803.
- 1-hydroxy-2-methyl-2-(E)-butenyl 4-diphosphate + H+ + NADPH -> H2O + Isopentenyl diphosphate + NADP+ in the cytoplasm. isopentenyl-diphosphateNAD(P)+ oxidoreductase (EC 1.17.1.2), encoded by 411479.1.peg.1803.